One subsystem of bin_197 (David-Lee86/min-com-choc), a genome-scale metabolic model of an organism or community that the file does not name: 3 reactions and 4 genes.

- D-sorbitol + NAD+ -> keto-D-fructose + NADH + H+ in the cytosol. D-sorbitol 2-dehydrogenase, encoded by bin_197_contig2_656238_657347_+.
- keto-D-fructose -> β-D-fructofuranose in the cytosol. RXN-14515, no gene assigned.
- β-D-fructofuranose + ATP -> H+ + β-D-fructofuranose 6-phosphate + ADP in the cytosol. ATP:D-fructose 6-phosphotransferase, encoded by (bin_197_contig2_327359_328225_+) or (bin_197_contig7_634802_635665_-) or (bin_197_contig2_572563_573426_+).

Genes: bin_197_contig2_656238_657347_+, bin_197_contig2_327359_328225_+, bin_197_contig7_634802_635665_-, bin_197_contig2_572563_573426_+

Subsystem: D-sorbitol degradation I